Glyoxylate and dicarboxylate metabolism in an organism or community that the file does not name
Subsystem of SRR9205701.asm1 (Gibbons-Lab/2021_microbiome_course_data), a genome-scale metabolic model of an organism or community that the file does not name. It holds 4 reactions and 4 genes.
The model file names no subsystems; reactions are grouped by the subsystem or pathway that their identifiers have in BiGG, VMH, KEGG or MetaCyc, so a group may be only a fragment of its pathway.

reaction | equation | compartment | EC | gene rule | PMID
DDPGA: 2-dehydro-3-deoxy-phosphogluconate aldolase | 4 Hydroxy 2 oxoglutarate <=> Glyoxylate + Pyruvate | cytosol | 4.1.3.16, 4.1.3.42 | k141_31_101 and k141_31_39 | -
GLXO1: Glyoxylate oxidase | Glyoxylate + H2O + NAD+ => 2 H+ + NADH + Oxalate | cytosol | - | k141_44_60 | -
GLYCTO1: Glycolate oxidase | Glycolate + O2 => Glyoxylate + Hydrogen peroxide | cytosol | 1.1.3.15 | - | -
HBCHLR: (3R)-3-Hydroxybutanoyl-CoA hydro-lyase | (R)-3-Hydroxybutyryl-CoA <=> Crotonoyl-CoA + H2O | cytosol | 4.2.1.55 | k141_11_33 | -

Genes: k141_31_101, k141_31_39, k141_44_60, k141_11_33